Biosynthesis of secondary metabolites - Acidovorax temperans (part 1 of 2)
KEGG pathway atem01110
Organism: Acidovorax temperans (Prokaryotes > Bacteria > Betaproteobacteria > Acidovorax)
Genes are placed on KEGG's reference pathway by orthology. The organism may not use every step.
Class: Pathway map

[Valine/isoleucine biosynthesis, pyruvate => valine / 2-oxobutanoate => isoleucine (module M00019, complete in this genome)]
Step 1: Pyruvate <=> (S)-2-Acetolactate. (S)-2-Acetolactate + CO2 <=> 2 Pyruvate (R00226, EC 2.2.1.6). Catalysed by acetolactate synthase I/II/III large subunit: PQV96_10255, PQV96_16015; acetolactate synthase I/III small subunit: ilvN (PQV96_10250).
Step 2: (S)-2-Acetolactate <=> 3-Hydroxy-3-methyl-2-oxobutanoic acid (R05071, EC 1.1.1.86). Catalysed by ketol-acid reductoisomerase: ilvC (PQV96_10245).
Step 3: 3-Hydroxy-3-methyl-2-oxobutanoic acid <=> (R)-2,3-Dihydroxy-3-methylbutanoate. (R)-2,3-Dihydroxy-3-methylbutanoate + NADP+ <=> 3-Hydroxy-3-methyl-2-oxobutanoic acid + NADPH + H+ (R04440, EC 1.1.1.86). Catalysed by ketol-acid reductoisomerase: ilvC.
* Alternative to steps 2-3: (S)-2-Acetolactate => (R)-2,3-Dihydroxy-3-methylbutanoate. (R)-2,3-Dihydroxy-3-methylbutanoate + NADP+ <=> (S)-2-Acetolactate + NADPH + H+ (R04439, EC 1.1.1.86). Catalysed by ketol-acid reductoisomerase: ilvC.
Step 4: (R)-2,3-Dihydroxy-3-methylbutanoate <=> 3-Methyl-2-oxobutanoic acid. (R)-2,3-Dihydroxy-3-methylbutanoate <=> 3-Methyl-2-oxobutanoic acid + H2O (R04441, EC 4.2.1.9). Catalysed by dihydroxy-acid dehydratase: ilvD (PQV96_08120).
Step 5: 3-Methyl-2-oxobutanoic acid <=> L-Valine. L-Valine + 2-Oxoglutarate <=> 3-Methyl-2-oxobutanoic acid + L-Glutamate (R01214, EC 2.6.1.42). Catalysed by branched-chain amino acid aminotransferase: PQV96_19655.
Step 6: New starting compound: 2-Oxobutanoate <=> (S)-2-Aceto-2-hydroxybutanoate. Pyruvate + 2-Oxobutanoate <=> (S)-2-Aceto-2-hydroxybutanoate + CO2 (R08648, EC 2.2.1.6). Catalysed by acetolactate synthase I/II/III large subunit: PQV96_10255, PQV96_16015; acetolactate synthase I/III small subunit: ilvN.
Step 7: (S)-2-Aceto-2-hydroxybutanoate <=> (R)-3-Hydroxy-3-methyl-2-oxopentanoate (R05069, EC 1.1.1.86). Catalysed by ketol-acid reductoisomerase: ilvC.
Step 8: (R)-3-Hydroxy-3-methyl-2-oxopentanoate <=> (R)-2,3-Dihydroxy-3-methylpentanoate. (R)-2,3-Dihydroxy-3-methylpentanoate + NADP+ <=> (R)-3-Hydroxy-3-methyl-2-oxopentanoate + NADPH + H+ (R05068, EC 1.1.1.86). Catalysed by ketol-acid reductoisomerase: ilvC.
Step 9: (R)-2,3-Dihydroxy-3-methylpentanoate <=> (S)-3-Methyl-2-oxopentanoic acid. (R)-2,3-Dihydroxy-3-methylpentanoate <=> (S)-3-Methyl-2-oxopentanoic acid + H2O (R05070, EC 4.2.1.9). Catalysed by dihydroxy-acid dehydratase: ilvD.
Step 10: (S)-3-Methyl-2-oxopentanoic acid <=> L-Isoleucine. L-Isoleucine + 2-Oxoglutarate <=> (S)-3-Methyl-2-oxopentanoic acid + L-Glutamate (R02199, EC 2.6.1.42). Catalysed by branched-chain amino acid aminotransferase: PQV96_19655.

[Heme biosynthesis, plants and bacteria, glutamate => heme (module M00121, complete in this genome)]
Step 1: L-Glutamate <=> L-Glutamyl-tRNA(Glu). tRNA(Glu) + L-Glutamate + ATP <=> L-Glutamyl-tRNA(Glu) + Diphosphate + AMP (R05578, EC 6.1.1.17). Catalysed by glutamyl-tRNA synthetase: gltX (PQV96_07710).
Step 2: L-Glutamyl-tRNA(Glu) <=> (S)-4-Amino-5-oxopentanoate. L-Glutamyl-tRNA(Glu) + NADPH + H+ <=> (S)-4-Amino-5-oxopentanoate + tRNA(Glu) + NADP+ (R04109, EC 1.2.1.70). Catalysed by glutamyl-tRNA reductase: hemA (PQV96_16390).
Step 3: (S)-4-Amino-5-oxopentanoate <=> 5-Aminolevulinate. 5-Aminolevulinate <=> (S)-4-Amino-5-oxopentanoate (R02272, EC 5.4.3.8). Catalysed by glutamate-1-semialdehyde 2,1-aminomutase: hemL (PQV96_16270).
Step 4: 5-Aminolevulinate <=> Porphobilinogen. 2 5-Aminolevulinate <=> Porphobilinogen + 2 H2O (R00036, EC 4.2.1.24). Catalysed by porphobilinogen synthase: hemB (PQV96_19220).
Step 5: Porphobilinogen <=> Hydroxymethylbilane. 4 Porphobilinogen + H2O <=> Hydroxymethylbilane + 4 Ammonia (R00084, EC 2.5.1.61). Catalysed by hydroxymethylbilane synthase: hemC (PQV96_13170).
Step 6: Hydroxymethylbilane <=> Uroporphyrinogen III. Hydroxymethylbilane <=> Uroporphyrinogen III + H2O (R03165, EC 4.2.1.75). Catalysed by uroporphyrinogen-III synthase: PQV96_13175.
Step 7: Uroporphyrinogen III <=> Coproporphyrinogen III. Uroporphyrinogen III <=> Coproporphyrinogen III + 4 CO2 (R03197, EC 4.1.1.37). Catalysed by uroporphyrinogen decarboxylase: hemE (PQV96_02790).
Step 8: Coproporphyrinogen III <=> Protoporphyrinogen IX. Coproporphyrinogen III + Oxygen <=> Protoporphyrinogen IX + 2 CO2 + 2 H2O (R03220, EC 1.3.3.3). Catalysed by coproporphyrinogen III oxidase: hemF (PQV96_09375). Alternatively: Coproporphyrinogen III + 2 S-Adenosyl-L-methionine <=> Protoporphyrinogen IX + 2 CO2 + 2 L-Methionine + 2 5'-Deoxyadenosine (R06895, EC 1.3.98.3). Catalysed by oxygen-independent coproporphyrinogen III oxidase: hemN (PQV96_08245).
Step 9: Protoporphyrinogen IX => Protoporphyrin. Protoporphyrinogen IX + 3 Acceptor <=> Protoporphyrin + 3 Reduced acceptor (R12605, EC 1.3.99.-). Catalysed by protoporphyrinogen IX oxidase: PQV96_19215.
Step 10: Protoporphyrin <=> Heme. Protoporphyrin + Fe2+ <=> Heme + 2 H+ (R00310, EC 4.98.1.1). Catalysed by protoporphyrin/coproporphyrin ferrochelatase: hemH (PQV96_07925).

[Riboflavin biosynthesis, plants and bacteria, GTP => riboflavin/FMN/FAD (module M00125, complete in this genome)]
Step 1: GTP <=> 2,5-Diamino-6-(5-phospho-D-ribosylamino)pyrimidin-4(3H)-one. GTP + 4 H2O <=> Formate + 2,5-Diamino-6-(5-phospho-D-ribosylamino)pyrimidin-4(3H)-one + 2 Orthophosphate (R00425, EC 3.5.4.25). Catalysed by 3,4-dihydroxy 2-butanone 4-phosphate synthase / GTP cyclohydrolase II: ribBA (PQV96_12380).
Step 2: 2,5-Diamino-6-(5-phospho-D-ribosylamino)pyrimidin-4(3H)-one <=> 5-Amino-6-(5'-phosphoribosylamino)uracil. 2,5-Diamino-6-(5-phospho-D-ribosylamino)pyrimidin-4(3H)-one + H2O <=> 5-Amino-6-(5'-phosphoribosylamino)uracil + Ammonia (R03459, EC 3.5.4.26). Catalysed by diaminohydroxyphosphoribosylaminopyrimidine deaminase / 5-amino-6-(5-phosphoribosylamino)uracil reductase: ribD (PQV96_04455).
Step 3: 5-Amino-6-(5'-phosphoribosylamino)uracil <=> 5-Amino-6-(5'-phospho-D-ribitylamino)uracil. 5-Amino-6-(5'-phospho-D-ribitylamino)uracil + NADP+ <=> 5-Amino-6-(5'-phosphoribosylamino)uracil + NADPH + H+ (R03458, EC 1.1.1.193). Catalysed by diaminohydroxyphosphoribosylaminopyrimidine deaminase / 5-amino-6-(5-phosphoribosylamino)uracil reductase: ribD.
Step 4: 5-Amino-6-(5'-phospho-D-ribitylamino)uracil <=> 5-Amino-6-(1-D-ribitylamino)uracil. 5-Amino-6-(5'-phospho-D-ribitylamino)uracil + H2O <=> 5-Amino-6-(1-D-ribitylamino)uracil + Orthophosphate (R07280, EC 3.1.3.104). Catalysed by FMN hydrolase / 5-amino-6-(5-phospho-D-ribitylamino)uracil phosphatase: PQV96_07930.
Step 5: New starting compound: D-Ribulose 5-phosphate <=> L-3,4-Dihydroxybutan-2-one 4-phosphate. D-Ribulose 5-phosphate <=> L-3,4-Dihydroxybutan-2-one 4-phosphate + Formate (R07281, EC 4.1.99.12). Catalysed by 3,4-dihydroxy 2-butanone 4-phosphate synthase / GTP cyclohydrolase II: ribBA.
Step 6: 5-Amino-6-(1-D-ribitylamino)uracil + L-3,4-Dihydroxybutan-2-one 4-phosphate <=> 6,7-Dimethyl-8-(D-ribityl)lumazine. 5-Amino-6-(1-D-ribitylamino)uracil + L-3,4-Dihydroxybutan-2-one 4-phosphate <=> 6,7-Dimethyl-8-(D-ribityl)lumazine + 2 H2O + Orthophosphate (R04457, EC 2.5.1.78). Catalysed by 6,7-dimethyl-8-ribityllumazine synthase: ribH (PQV96_12385).
Step 7: 6,7-Dimethyl-8-(D-ribityl)lumazine <=> Riboflavin. 2 6,7-Dimethyl-8-(D-ribityl)lumazine <=> Riboflavin + 5-Amino-6-(1-D-ribitylamino)uracil (R00066, EC 2.5.1.9). Catalysed by riboflavin synthase: PQV96_04450.
Step 8: Riboflavin <=> FMN. ATP + Riboflavin <=> ADP + FMN (R00549, EC 2.7.1.26). Catalysed by riboflavin kinase / FMN adenylyltransferase: PQV96_14655.
Step 9: FMN <=> FAD. ATP + FMN <=> Diphosphate + FAD (R00161, EC 2.7.7.2). Catalysed by riboflavin kinase / FMN adenylyltransferase: PQV96_14655.

[Histidine biosynthesis, PRPP => histidine (module M00026, complete in this genome)]
Step 1: 5-Phospho-alpha-D-ribose 1-diphosphate <=> 1-(5-Phospho-D-ribosyl)-ATP. 1-(5-Phospho-D-ribosyl)-ATP + Diphosphate <=> ATP + 5-Phospho-alpha-D-ribose 1-diphosphate (R01071, EC 2.4.2.17). Catalysed by ATP phosphoribosyltransferase: hisG (PQV96_03940); ATP phosphoribosyltransferase regulatory subunit: PQV96_05240.
Step 2: 1-(5-Phospho-D-ribosyl)-ATP <=> Phosphoribosyl-AMP. 1-(5-Phospho-D-ribosyl)-ATP + H2O <=> Phosphoribosyl-AMP + Diphosphate (R04035, EC 3.6.1.31). Catalysed by phosphoribosyl-ATP pyrophosphohydrolase: PQV96_16625.
Step 3: Phosphoribosyl-AMP <=> 5-(5-Phospho-D-ribosylaminoformimino)-1-(5-phosphoribosyl)-imidazole-4-carboxamide. Phosphoribosyl-AMP + H2O <=> 5-(5-Phospho-D-ribosylaminoformimino)-1-(5-phosphoribosyl)-imidazole-4-carboxamide (R04037, EC 3.5.4.19). Catalysed by phosphoribosyl-AMP cyclohydrolase: hisI (PQV96_16630).
Step 4: 5-(5-Phospho-D-ribosylaminoformimino)-1-(5-phosphoribosyl)-imidazole-4-carboxamide <=> N-(5'-Phospho-D-1'-ribulosylformimino)-5-amino-1-(5''-phospho-D-ribosyl)-4-imidazolecarboxamide (R04640, EC 5.3.1.16). Catalysed by phosphoribosylformimino-5-aminoimidazole carboxamide ribotide isomerase: hisA (PQV96_16685).
Step 5: N-(5'-Phospho-D-1'-ribulosylformimino)-5-amino-1-(5''-phospho-D-ribosyl)-4-imidazolecarboxamide <=> D-erythro-1-(Imidazol-4-yl)glycerol 3-phosphate. N-(5'-Phospho-D-1'-ribulosylformimino)-5-amino-1-(5''-phospho-D-ribosyl)-4-imidazolecarboxamide + L-Glutamine <=> D-erythro-1-(Imidazol-4-yl)glycerol 3-phosphate + 1-(5'-Phosphoribosyl)-5-amino-4-imidazolecarboxamide + L-Glutamate (R04558, EC 4.3.2.10). Catalysed by imidazole glycerol-phosphate synthase subunit HisF: hisF (PQV96_16635); imidazole glycerol-phosphate synthase subunit HisH: hisH (PQV96_16690).
Step 6: D-erythro-1-(Imidazol-4-yl)glycerol 3-phosphate <=> 3-(Imidazol-4-yl)-2-oxopropyl phosphate. D-erythro-1-(Imidazol-4-yl)glycerol 3-phosphate <=> 3-(Imidazol-4-yl)-2-oxopropyl phosphate + H2O (R03457, EC 4.2.1.19). Catalysed by imidazoleglycerol-phosphate dehydratase: hisB (PQV96_16695).
Step 7: 3-(Imidazol-4-yl)-2-oxopropyl phosphate <=> L-Histidinol phosphate. L-Histidinol phosphate + 2-Oxoglutarate <=> 3-(Imidazol-4-yl)-2-oxopropyl phosphate + L-Glutamate (R03243, EC 2.6.1.9). Catalysed by histidinol-phosphate aminotransferase: PQV96_10510, hisC (PQV96_16700).
Step 8: L-Histidinol phosphate <=> L-Histidinol. Reaction R03013. No gene is listed for this step.
Step 9: L-Histidinol <=> L-Histidinal. L-Histidinol + NAD+ <=> L-Histidinal + NADH + H+ (R03012, EC 1.1.1.23). Catalysed by histidinol dehydrogenase: hisD (PQV96_03945).
Step 10: L-Histidinal <=> L-Histidine. L-Histidinal + H2O + NAD+ <=> L-Histidine + NADH + H+ (R01163, EC 1.1.1.23). Catalysed by histidinol dehydrogenase: hisD.

[Shikimate pathway, phosphoenolpyruvate + erythrose-4P => chorismate (module M00022, complete in this genome)]
Step 1: Phosphoenolpyruvate + D-Erythrose 4-phosphate <=> 2-Dehydro-3-deoxy-D-arabino-heptonate 7-phosphate. Phosphoenolpyruvate + D-Erythrose 4-phosphate + H2O <=> 2-Dehydro-3-deoxy-D-arabino-heptonate 7-phosphate + Orthophosphate (R01826, EC 2.5.1.54). Catalysed by 3-deoxy-7-phosphoheptulonate synthase: PQV96_04140, PQV96_20955.
Step 2: 2-Dehydro-3-deoxy-D-arabino-heptonate 7-phosphate <=> 3-Dehydroquinate. 2-Dehydro-3-deoxy-D-arabino-heptonate 7-phosphate <=> 3-Dehydroquinate + Orthophosphate (R03083, EC 4.2.3.4). Catalysed by 3-dehydroquinate synthase: aroB (PQV96_03825).
Step 3: 3-Dehydroquinate <=> 3-Dehydroshikimate. 3-Dehydroquinate <=> 3-Dehydroshikimate + H2O (R03084, EC 4.2.1.10). Catalysed by 3-dehydroquinate dehydratase II: aroQ (PQV96_00290).
Step 4: 3-Dehydroshikimate <=> Shikimate. Shikimate + NADP+ <=> 3-Dehydroshikimate + NADPH + H+ (R02413, EC 1.1.1.25). Catalysed by shikimate dehydrogenase: aroE (PQV96_04085).
Step 5: Shikimate <=> Shikimate 3-phosphate. ATP + Shikimate <=> ADP + Shikimate 3-phosphate (R02412, EC 2.7.1.71). Catalysed by shikimate kinase: PQV96_20200.
Step 6: Shikimate 3-phosphate <=> 5-O-(1-Carboxyvinyl)-3-phosphoshikimate. Phosphoenolpyruvate + Shikimate 3-phosphate <=> Orthophosphate + 5-O-(1-Carboxyvinyl)-3-phosphoshikimate (R03460, EC 2.5.1.19). Catalysed by 3-phosphoshikimate 1-carboxyvinyltransferase: PQV96_08385.
Step 7: 5-O-(1-Carboxyvinyl)-3-phosphoshikimate <=> Chorismate. 5-O-(1-Carboxyvinyl)-3-phosphoshikimate <=> Chorismate + Orthophosphate (R01714, EC 4.2.3.5). Catalysed by chorismate synthase: aroC (PQV96_05435).

[Tryptophan biosynthesis, chorismate => tryptophan (module M00023, complete in this genome)]
Step 1: Chorismate <=> Anthranilate. Chorismate + Ammonia <=> Anthranilate + Pyruvate + H2O (R00985, EC 4.1.3.27). Catalysed by anthranilate synthase component I: trpE (PQV96_01660); anthranilate synthase component II: PQV96_01670. Alternatively: Chorismate + L-Glutamine <=> Anthranilate + Pyruvate + L-Glutamate (R00986, EC 4.1.3.27). Catalysed by anthranilate synthase component I: trpE; anthranilate synthase component II: PQV96_01670.
Step 2: Anthranilate <=> N-(5-Phospho-D-ribosyl)anthranilate. N-(5-Phospho-D-ribosyl)anthranilate + Diphosphate <=> Anthranilate + 5-Phospho-alpha-D-ribose 1-diphosphate (R01073, EC 2.4.2.18). Catalysed by anthranilate phosphoribosyltransferase: trpD (PQV96_01675).
Step 3: N-(5-Phospho-D-ribosyl)anthranilate <=> 1-(2-Carboxyphenylamino)-1-deoxy-D-ribulose 5-phosphate (R03509, EC 5.3.1.24). Catalysed by phosphoribosylanthranilate isomerase: PQV96_15775.
Step 4: 1-(2-Carboxyphenylamino)-1-deoxy-D-ribulose 5-phosphate <=> Indoleglycerol phosphate. 1-(2-Carboxyphenylamino)-1-deoxy-D-ribulose 5-phosphate <=> Indoleglycerol phosphate + CO2 + H2O (R03508, EC 4.1.1.48). Catalysed by indole-3-glycerol phosphate synthase: trpC (PQV96_01685).
Step 5: Indoleglycerol phosphate <=> L-Tryptophan. L-Serine + Indoleglycerol phosphate <=> L-Tryptophan + D-Glyceraldehyde 3-phosphate + H2O (R02722, EC 4.2.1.20). Catalysed by tryptophan synthase alpha chain: trpA (PQV96_15785); tryptophan synthase beta chain: trpB (PQV96_15780).

[Glyoxylate cycle (module M00012, complete in this genome)]
Step 1: Acetyl-CoA + Oxaloacetate <=> Citrate. Citrate + CoA <=> Acetyl-CoA + H2O + Oxaloacetate (R00351, EC 2.3.3.1, 2.3.3.5). Catalysed by citrate synthase: PQV96_12480; 2-methylcitrate synthase: prpC (PQV96_19910).
Step 2: Citrate <=> cis-Aconitate. Citrate <=> cis-Aconitate + H2O (R01325, EC 4.2.1.3). Catalysed by aconitate hydratase: PQV96_13660; aconitate hydratase 2 / 2-methylisocitrate dehydratase: acnB (PQV96_12430).
Step 3: cis-Aconitate <=> Isocitrate. Isocitrate <=> cis-Aconitate + H2O (R01900, EC 4.2.1.3). Catalysed by aconitate hydratase: PQV96_13660; aconitate hydratase 2 / 2-methylisocitrate dehydratase: acnB.
Step 4: Isocitrate <=> Glyoxylate. Isocitrate <=> Succinate + Glyoxylate (R00479, EC 4.1.3.1). Catalysed by isocitrate/methylisocitrate lyase: aceA (PQV96_06535).
Step 5: Acetyl-CoA + Glyoxylate <=> (S)-Malate. (S)-Malate + CoA <=> Acetyl-CoA + H2O + Glyoxylate (R00472, EC 2.3.3.9). Catalysed by malate synthase: PQV96_01490.
Step 6: (S)-Malate <=> Oxaloacetate. (S)-Malate + NAD+ <=> Oxaloacetate + NADH + H+ (R00342, EC 1.1.1.37). Catalysed by malate dehydrogenase: PQV96_12445.

[Threonine biosynthesis, aspartate => homoserine => threonine (module M00018, complete in this genome)]
Step 1: L-Aspartate <=> 4-Phospho-L-aspartate. ATP + L-Aspartate <=> ADP + 4-Phospho-L-aspartate (R00480, EC 2.7.2.4). Catalysed by aspartate kinase: PQV96_08905.
Step 2: 4-Phospho-L-aspartate <=> L-Aspartate 4-semialdehyde. L-Aspartate 4-semialdehyde + Orthophosphate + NADP+ <=> 4-Phospho-L-aspartate + NADPH + H+ (R02291, EC 1.2.1.11). Catalysed by aspartate-semialdehyde dehydrogenase: asd (PQV96_15760).
Step 3: L-Aspartate 4-semialdehyde <=> L-Homoserine. L-Homoserine + NAD+ <=> L-Aspartate 4-semialdehyde + NADH + H+ (R01773, EC 1.1.1.3). Catalysed by homoserine dehydrogenase: PQV96_15660, PQV96_21055. Alternatively: L-Homoserine + NADP+ <=> L-Aspartate 4-semialdehyde + NADPH + H+ (R01775, EC 1.1.1.3). Catalysed by homoserine dehydrogenase: PQV96_15660, PQV96_21055.
Step 4: L-Homoserine <=> O-Phospho-L-homoserine. ATP + L-Homoserine <=> ADP + O-Phospho-L-homoserine (R01771, EC 2.7.1.39). Catalysed by homoserine kinase type II: PQV96_15300.
Step 5: O-Phospho-L-homoserine <=> L-Threonine. O-Phospho-L-homoserine + H2O <=> L-Threonine + Orthophosphate (R01466, EC 4.2.3.1). Catalysed by threonine synthase: thrC (PQV96_15650).

[Pantothenate biosynthesis, valine/L-aspartate => pantothenate (module M00119, complete in this genome)]
Step 1: L-Valine <=> 3-Methyl-2-oxobutanoic acid. Reaction R01214 (PQV96_19655), as in step 5 of module M00019.
Step 2: 3-Methyl-2-oxobutanoic acid <=> 2-Dehydropantoate. 5,10-Methylenetetrahydrofolate + 3-Methyl-2-oxobutanoic acid + H2O <=> Tetrahydrofolate + 2-Dehydropantoate (R01226, EC 2.1.2.11). Catalysed by 3-methyl-2-oxobutanoate hydroxymethyltransferase: panB (PQV96_14270).
Step 3: 2-Dehydropantoate <=> (R)-Pantoate. (R)-Pantoate + NADP+ <=> 2-Dehydropantoate + NADPH + H+ (R02472, EC 1.1.1.169). Catalysed by 2-dehydropantoate 2-reductase: PQV96_19675.
Step 4: New starting compound: L-Aspartate <=> beta-Alanine. L-Aspartate <=> beta-Alanine + CO2 (R00489, EC 4.1.1.11). Catalysed by aspartate 1-decarboxylase: PQV96_14195.
Step 5: (R)-Pantoate + beta-Alanine <=> Pantothenate. ATP + (R)-Pantoate + beta-Alanine <=> AMP + Diphosphate + Pantothenate (R02473, EC 6.3.2.1). Catalysed by pantoate--beta-alanine ligase: panC (PQV96_06795), panC (PQV96_14275).

[Leucine biosynthesis, 2-oxoisovalerate => 2-oxoisocaproate (module M00432, complete in this genome)]
Step 1: 3-Methyl-2-oxobutanoic acid + Acetyl-CoA <=> alpha-Isopropylmalate. alpha-Isopropylmalate + CoA <=> Acetyl-CoA + 3-Methyl-2-oxobutanoic acid + H2O (R01213, EC 2.3.3.13). Catalysed by 2-isopropylmalate synthase: PQV96_10235, leuA (PQV96_20965).
Step 2: alpha-Isopropylmalate <=> (2R,3S)-3-Isopropylmalate. alpha-Isopropylmalate <=> 2-Isopropylmaleate + H2O (R03968, EC 4.2.1.33). Catalysed by 3-isopropylmalate/(R)-2-methylmalate dehydratase large subunit: leuC (PQV96_15740); 3-isopropylmalate/(R)-2-methylmalate dehydratase small subunit: leuD (PQV96_15750). Then: (2R,3S)-3-Isopropylmalate <=> 2-Isopropylmaleate + H2O (R04001, EC 4.2.1.33). Catalysed by 3-isopropylmalate/(R)-2-methylmalate dehydratase large subunit: leuC; 3-isopropylmalate/(R)-2-methylmalate dehydratase small subunit: leuD.
Step 3: (2R,3S)-3-Isopropylmalate => 4-Methyl-2-oxopentanoate. (2R,3S)-3-Isopropylmalate + NAD+ <=> (2S)-2-Isopropyl-3-oxosuccinate + NADH + H+ (R04426, EC 1.1.1.85). Catalysed by 3-isopropylmalate dehydrogenase: leuB (PQV96_15755). Then: 4-Methyl-2-oxopentanoate + CO2 <=> (2S)-2-Isopropyl-3-oxosuccinate (R01652). Non-enzymatic.

[dTDP-L-Rha biosynthesis, Glc-1P => dTDP-L-Rha (module M00793, complete in this genome)]
Step 1: D-Glucose 1-phosphate <=> dTDP-glucose. dTTP + D-Glucose 1-phosphate <=> Diphosphate + dTDP-glucose (R02328, EC 2.7.7.24). Catalysed by glucose-1-phosphate thymidylyltransferase: rfbA (PQV96_17675).
Step 2: dTDP-glucose <=> dTDP-4-oxo-6-deoxy-D-glucose. dTDP-glucose <=> dTDP-4-oxo-6-deoxy-D-glucose + H2O (R06513, EC 4.2.1.46). Catalysed by dTDP-glucose 4,6-dehydratase: rfbB (PQV96_17685).
Step 3: dTDP-4-oxo-6-deoxy-D-glucose <=> dTDP-4-dehydro-beta-L-rhamnose (R06514, EC 5.1.3.13). Catalysed by dTDP-4-dehydrorhamnose 3,5-epimerase: rfbC (PQV96_17670).
Step 4: dTDP-4-dehydro-beta-L-rhamnose <=> dTDP-L-rhamnose. dTDP-L-rhamnose + NADP+ <=> dTDP-4-dehydro-beta-L-rhamnose + NADPH + H+ (R02777, EC 1.1.1.133). Catalysed by dTDP-4-dehydrorhamnose reductase: rfbD (PQV96_17680).

[Phenylalanine biosynthesis, chorismate => phenylpyruvate => phenylalanine (module M00024, complete in this genome)]
Step 1: Chorismate <=> Prephenate (R01715, EC 5.4.99.5). Catalysed by chorismate mutase / prephenate dehydratase: pheA (PQV96_08395).
Step 2: Prephenate <=> Phenylpyruvate. Prephenate <=> Phenylpyruvate + H2O + CO2 (R01373, EC 4.2.1.51, 4.2.1.91). Catalysed by cyclohexadienyl dehydratase: PQV96_12180; chorismate mutase / prephenate dehydratase: pheA.
Step 3: Phenylpyruvate <=> L-Phenylalanine. L-Phenylalanine + 2-Oxoglutarate <=> Phenylpyruvate + L-Glutamate (R00694, EC 2.6.1.1, 2.6.1.57, 2.6.1.9). Catalysed by aspartate aminotransferase: PQV96_16020; histidinol-phosphate aminotransferase: PQV96_10510, hisC; aromatic-amino-acid transaminase: PQV96_10715.

[Cysteine biosynthesis, serine => cysteine (module M00021, complete in this genome)]
Step 1: L-Serine <=> O-Acetyl-L-serine. L-Serine + Acetyl-CoA <=> O-Acetyl-L-serine + CoA (R00586, EC 2.3.1.30). Catalysed by serine O-acetyltransferase: cysE (PQV96_12845).
Step 2: O-Acetyl-L-serine + Hydrogen sulfide <=> L-Cysteine. O-Acetyl-L-serine + Hydrogen sulfide <=> L-Cysteine + Acetate (R00897, EC 2.5.1.47). Catalysed by cysteine synthase: PQV96_04620.

[C5 isoprenoid biosynthesis, non-mevalonate pathway (module M00096, partly present)]
Step 1: D-Glyceraldehyde 3-phosphate + Pyruvate <=> 1-Deoxy-D-xylulose 5-phosphate. Pyruvate + D-Glyceraldehyde 3-phosphate <=> 1-Deoxy-D-xylulose 5-phosphate + CO2 (R05636, EC 2.2.1.7). Catalysed by 1-deoxy-D-xylulose-5-phosphate synthase: dxs (PQV96_13100).
Step 2: 1-Deoxy-D-xylulose 5-phosphate <=> 2-C-Methyl-D-erythritol 4-phosphate. 2-C-Methyl-D-erythritol 4-phosphate + NADP+ <=> 1-Deoxy-D-xylulose 5-phosphate + NADPH + H+ (R05688, EC 1.1.1.267). Catalysed by 1-deoxy-D-xylulose-5-phosphate reductoisomerase: ispC (PQV96_05535).
Step 3: 2-C-Methyl-D-erythritol 4-phosphate <=> 4-(Cytidine 5'-diphospho)-2-C-methyl-D-erythritol. 2-C-Methyl-D-erythritol 4-phosphate + CTP <=> 4-(Cytidine 5'-diphospho)-2-C-methyl-D-erythritol + Diphosphate (R05633, EC 2.7.7.60). Catalysed by 2-C-methyl-D-erythritol 4-phosphate cytidylyltransferase: PQV96_12270.
Step 4: 4-(Cytidine 5'-diphospho)-2-C-methyl-D-erythritol <=> 2-Phospho-4-(cytidine 5'-diphospho)-2-C-methyl-D-erythritol. 4-(Cytidine 5'-diphospho)-2-C-methyl-D-erythritol + ATP <=> 2-Phospho-4-(cytidine 5'-diphospho)-2-C-methyl-D-erythritol + ADP (R05634, EC 2.7.1.148). Catalysed by 4-diphosphocytidyl-2-C-methyl-D-erythritol kinase: ispE (PQV96_15045).
Step 5: 2-Phospho-4-(cytidine 5'-diphospho)-2-C-methyl-D-erythritol <=> 2-C-Methyl-D-erythritol 2,4-cyclodiphosphate. 2-Phospho-4-(cytidine 5'-diphospho)-2-C-methyl-D-erythritol <=> 2-C-Methyl-D-erythritol 2,4-cyclodiphosphate + CMP (R05637, EC 4.6.1.12). Catalysed by 2-C-methyl-D-erythritol 2,4-cyclodiphosphate synthase: ispF (PQV96_12265).
Step 6: 2-C-Methyl-D-erythritol 2,4-cyclodiphosphate <=> 1-Hydroxy-2-methyl-2-butenyl 4-diphosphate. 2-C-Methyl-D-erythritol 2,4-cyclodiphosphate + 2 Reduced ferredoxin <=> 1-Hydroxy-2-methyl-2-butenyl 4-diphosphate + H2O + 2 Oxidized ferredoxin (R08689, EC 1.17.7.1). Catalysed by (E)-4-hydroxy-3-methylbut-2-enyl-diphosphate synthase: ispG (PQV96_05195). Alternatively: 1-Hydroxy-2-methyl-2-butenyl 4-diphosphate + H2O + Oxidized flavodoxin <=> 2-C-Methyl-D-erythritol 2,4-cyclodiphosphate + Reduced flavodoxin (R10859, EC 1.17.7.3). Catalysed by (E)-4-hydroxy-3-methylbut-2-enyl-diphosphate synthase: ispG.
Step 7: 1-Hydroxy-2-methyl-2-butenyl 4-diphosphate <=> Isopentenyl diphosphate. 1-Hydroxy-2-methyl-2-butenyl 4-diphosphate + 2 Reduced ferredoxin + 2 H+ <=> Isopentenyl diphosphate + 2 Oxidized ferredoxin + H2O (R05884, EC 1.17.7.4). Catalysed by 4-hydroxy-3-methylbut-2-en-1-yl diphosphate reductase: ispH (PQV96_14895).
Step 8: Isopentenyl diphosphate <=> Dimethylallyl diphosphate. Reaction R01123. No gene is listed for this step.

[Lysine biosynthesis, DAP aminotransferase pathway, aspartate => lysine (module M00527, partly present)]
Step 1: L-Aspartate <=> 4-Phospho-L-aspartate. Reaction R00480 (PQV96_08905), as in step 1 of module M00018.
Step 2: 4-Phospho-L-aspartate <=> L-Aspartate 4-semialdehyde. Reaction R02291 (asd), as in step 2 of module M00018.
Step 3: L-Aspartate 4-semialdehyde <=> (2S,4S)-4-Hydroxy-2,3,4,5-tetrahydrodipicolinate. L-Aspartate 4-semialdehyde + Pyruvate <=> (2S,4S)-4-Hydroxy-2,3,4,5-tetrahydrodipicolinate + H2O (R10147, EC 4.3.3.7). Catalysed by 4-hydroxy-tetrahydrodipicolinate synthase: dapA (PQV96_04840).
Step 4: (2S,4S)-4-Hydroxy-2,3,4,5-tetrahydrodipicolinate <=> 2,3,4,5-Tetrahydrodipicolinate. 2,3,4,5-Tetrahydrodipicolinate + NAD+ + H2O <=> (2S,4S)-4-Hydroxy-2,3,4,5-tetrahydrodipicolinate + NADH + H+ (R04198, EC 1.17.1.8). Catalysed by 4-hydroxy-tetrahydrodipicolinate reductase: dapB (PQV96_01345). Alternatively: 2,3,4,5-Tetrahydrodipicolinate + NADP+ + H2O <=> (2S,4S)-4-Hydroxy-2,3,4,5-tetrahydrodipicolinate + NADPH + H+ (R04199, EC 1.17.1.8). Catalysed by 4-hydroxy-tetrahydrodipicolinate reductase: dapB.
Step 5: 2,3,4,5-Tetrahydrodipicolinate <=> LL-2,6-Diaminoheptanedioate. Reaction R07613. No gene is listed for this step.
Step 6: LL-2,6-Diaminoheptanedioate <=> meso-2,6-Diaminoheptanedioate (R02735, EC 5.1.1.7). Catalysed by diaminopimelate epimerase: dapF (PQV96_17300).
Step 7: meso-2,6-Diaminoheptanedioate <=> L-Lysine. meso-2,6-Diaminoheptanedioate <=> L-Lysine + CO2 (R00451, EC 4.1.1.20). Catalysed by diaminopimelate decarboxylase: lysA (PQV96_15385).

[Ubiquinone biosynthesis, O2-independent, prokaryotes, chorismate (+ polyprenyl-PP) => ubiquinol (module M00989, partly present)]
Step 1: Chorismate <=> 4-Hydroxybenzoate. Reaction R01302. No gene is listed for this step.
Step 2: 4-Hydroxybenzoate + all-trans-Polyprenyl diphosphate <=> 4-Hydroxy-3-polyprenylbenzoate. all-trans-Polyprenyl diphosphate + 4-Hydroxybenzoate <=> 4-Hydroxy-3-polyprenylbenzoate + Diphosphate (R05000, EC 2.5.1.39). Catalysed by 4-hydroxybenzoate polyprenyltransferase: ubiA (PQV96_01780).
Step 3: 4-Hydroxy-3-polyprenylbenzoate <=> 2-Polyprenylphenol. 2-Polyprenylphenol + CO2 <=> 4-Hydroxy-3-polyprenylbenzoate (R04985, EC 4.1.1.98). Catalysed by 4-hydroxy-3-polyprenylbenzoate decarboxylase: ubiD (PQV96_00650); flavin prenyltransferase: PQV96_00655.
Step 4: 2-Polyprenylphenol <=> 2-Polyprenyl-6-hydroxyphenol. 2-Polyprenylphenol + Prephenate + Acceptor <=> 2-Polyprenyl-6-hydroxyphenol + Phenylpyruvate + CO2 + Reduced acceptor (R13439, EC 1.97.1.15). Catalysed by 2-(all-trans-polyprenyl)phenol 6-hydroxylase (prephenate) UbiU: PQV96_00675; 2-(all-trans-polyprenyl)phenol 6-hydroxylase (prephenate) UbiV: PQV96_00670.
Step 5: 2-Polyprenyl-6-hydroxyphenol <=> 2-Polyprenyl-6-methoxyphenol. 2-Polyprenyl-6-hydroxyphenol + S-Adenosyl-L-methionine <=> 2-Polyprenyl-6-methoxyphenol + S-Adenosyl-L-homocysteine (R08769, EC 2.1.1.222). Catalysed by 2-polyprenyl-6-hydroxyphenyl methylase / 3-demethylubiquinone-9 3-methyltransferase: ubiG (PQV96_08415).
Step 6: 2-Polyprenyl-6-methoxyphenol <=> 2-Methoxy-6-all-trans-polyprenyl-1,4-benzoquinol. 2-Polyprenyl-6-methoxyphenol + Prephenate + Acceptor <=> 2-Methoxy-6-all-trans-polyprenyl-1,4-benzoquinol + Phenylpyruvate + CO2 + Reduced acceptor (R13440, EC 1.97.1.15). Catalysed by 2-(all-trans-polyprenyl)phenol 6-hydroxylase (prephenate) UbiU: PQV96_00675; 2-(all-trans-polyprenyl)phenol 6-hydroxylase (prephenate) UbiV: PQV96_00670.
Step 7: 2-Methoxy-6-all-trans-polyprenyl-1,4-benzoquinol <=> 5-Methoxy-2-methyl-3-(all-trans-polyprenyl)benzene-1,4-diol. S-Adenosyl-L-methionine + 2-Methoxy-6-all-trans-polyprenyl-1,4-benzoquinol <=> S-Adenosyl-L-homocysteine + 5-Methoxy-2-methyl-3-(all-trans-polyprenyl)benzene-1,4-diol (R09737, EC 2.1.1.201). Catalysed by demethylmenaquinone methyltransferase / 2-methoxy-6-polyprenyl-1,4-benzoquinol methylase: ubiE (PQV96_15220).
Step 8: 5-Methoxy-2-methyl-3-(all-trans-polyprenyl)benzene-1,4-diol <=> 3-Demethylubiquinol. 5-Methoxy-2-methyl-3-(all-trans-polyprenyl)benzene-1,4-diol + Prephenate + Acceptor <=> 3-Demethylubiquinol + Phenylpyruvate + CO2 + Reduced acceptor (R13441, EC 1.97.1.15). Catalysed by 2-(all-trans-polyprenyl)phenol 6-hydroxylase (prephenate) UbiU: PQV96_00675; 2-(all-trans-polyprenyl)phenol 6-hydroxylase (prephenate) UbiV: PQV96_00670.
Step 9: 3-Demethylubiquinol <=> Ubiquinol. S-Adenosyl-L-methionine + 3-Demethylubiquinol <=> S-Adenosyl-L-homocysteine + Ubiquinol (R12657, EC 2.1.1.64). Catalysed by 2-polyprenyl-6-hydroxyphenyl methylase / 3-demethylubiquinone-9 3-methyltransferase: ubiG.

[Ornithine-ammonia cycle (module M00978, partly present)]
Step 1: Ammonia <=> L-Glutamine. ATP + L-Glutamate + Ammonia <=> ADP + Orthophosphate + L-Glutamine (R00253, EC 6.3.1.2). Catalysed by glutamine synthetase: glnA (PQV96_05315).
Step 2: L-Glutamine <=> Carbamoyl phosphate. 2 ATP + L-Glutamine + HCO3- + H2O <=> 2 ADP + Orthophosphate + L-Glutamate + Carbamoyl phosphate (R00575, EC 6.3.5.5). Catalysed by carbamoyl-phosphate synthase large subunit: carB (PQV96_05595); carbamoyl-phosphate synthase small subunit: carA (PQV96_05585).
Step 3: Carbamoyl phosphate <=> L-Citrulline. Carbamoyl phosphate + L-Ornithine <=> Orthophosphate + L-Citrulline (R01398, EC 2.1.3.3). Catalysed by ornithine carbamoyltransferase: argF (PQV96_13600).
Step 4: L-Citrulline <=> N-(L-Arginino)succinate. ATP + L-Citrulline + L-Aspartate <=> AMP + Diphosphate + N-(L-Arginino)succinate (R01954, EC 6.3.4.5). Catalysed by argininosuccinate synthase: argG (PQV96_07670).
Step 5: N-(L-Arginino)succinate <=> L-Arginine. N-(L-Arginino)succinate <=> Fumarate + L-Arginine (R01086, EC 4.3.2.1). Catalysed by argininosuccinate lyase: argH (PQV96_16150).
Step 6: L-Arginine <=> CO2 + Ammonia. Reaction R13308. No gene is listed for this step.

[C10-C20 isoprenoid biosynthesis, bacteria (module M00364, partly present)]
Step 1: Dimethylallyl diphosphate + Isopentenyl diphosphate <=> Geranyl diphosphate. Dimethylallyl diphosphate + Isopentenyl diphosphate <=> Diphosphate + Geranyl diphosphate (R01658, EC 2.5.1.1). Catalysed by farnesyl diphosphate synthase: PQV96_13105.
Step 2: Geranyl diphosphate + Isopentenyl diphosphate <=> trans,trans-Farnesyl diphosphate. Geranyl diphosphate + Isopentenyl diphosphate <=> Diphosphate + trans,trans-Farnesyl diphosphate (R02003, EC 2.5.1.10). Catalysed by farnesyl diphosphate synthase: PQV96_13105.
Step 3: trans,trans-Farnesyl diphosphate + Isopentenyl diphosphate <=> Geranylgeranyl diphosphate. Reaction R02061. No gene is listed for this step.

[Further reactions]
* 3-Oxo-OPC8-CoA <=> OPC6-CoA. OPC6-CoA + Acetyl-CoA <=> CoA + 3-Oxo-OPC8-CoA (R07891, EC 2.3.1.16). Catalysed by acetyl-CoA acyltransferase: PQV96_11875, PQV96_17000, PQV96_07015, PQV96_17545.
* 3-Oxo-OPC6-CoA <=> OPC4-CoA. OPC4-CoA + Acetyl-CoA <=> CoA + 3-Oxo-OPC6-CoA (R07895, EC 2.3.1.16). Catalysed by acetyl-CoA acyltransferase: PQV96_11875, PQV96_17000, PQV96_07015, PQV96_17545.
* 3-Oxo-OPC4-CoA <=> (+)-7-Isojasmonic acid CoA. (+)-7-Isojasmonic acid CoA + Acetyl-CoA <=> CoA + 3-Oxo-OPC4-CoA (R07899, EC 2.3.1.16). Catalysed by acetyl-CoA acyltransferase: PQV96_11875, PQV96_17000, PQV96_07015, PQV96_17545.
* Geranylgeranyl diphosphate <=> Prephytoene diphosphate. 2 Geranylgeranyl diphosphate <=> Diphosphate + Prephytoene diphosphate (R02065, EC 2.5.1.32). Catalysed by 15-cis-phytoene synthase: hpnD (PQV96_07985).
* Prephytoene diphosphate <=> 15-cis-Phytoene. Prephytoene diphosphate <=> Diphosphate + 15-cis-Phytoene (R04218, EC 2.5.1.32). Catalysed by 15-cis-phytoene synthase: hpnD.
* Acetyl-CoA <=> Acetoacetyl-CoA. 2 Acetyl-CoA <=> CoA + Acetoacetyl-CoA (R00238, EC 2.3.1.16, 2.3.1.9). Catalysed by acetyl-CoA C-acetyltransferase: PQV96_03265, PQV96_09665, PQV96_11345, PQV96_11875, PQV96_17000, PQV96_20920; acetyl-CoA acyltransferase: PQV96_11875, PQV96_17000, PQV96_07015, PQV96_17545.
* trans-Anhydromevalonate 5-phosphate <=> Isopentenyl phosphate. trans-Anhydromevalonate 5-phosphate <=> Isopentenyl phosphate + CO2 (R12895, EC 4.1.1.126). Catalysed by flavin prenyltransferase: PQV96_00655.
* 1,4-Dihydroxy-2-naphthoyl-CoA <=> 1,4-Dihydroxy-2-naphthoate. 1,4-Dihydroxy-2-naphthoyl-CoA + H2O <=> 1,4-Dihydroxy-2-naphthoate + CoA (R07262, EC 3.1.2.28). Catalysed by 1,4-dihydroxy-2-naphthoyl-CoA hydrolase: PQV96_20565.
* D-Ribulose 1,5-bisphosphate <=> 2-Phosphoglycolate + 3-Phospho-D-glycerate. D-Ribulose 1,5-bisphosphate + Oxygen <=> 3-Phospho-D-glycerate + 2-Phosphoglycolate (R03140, EC 4.1.1.39). Catalysed by ribulose-bisphosphate carboxylase large chain: PQV96_22015; ribulose-bisphosphate carboxylase small chain: PQV96_22010.
* 2-Phosphoglycolate <=> Glycolate. 2-Phosphoglycolate + H2O <=> Glycolate + Orthophosphate (R01334, EC 3.1.3.18). Catalysed by phosphoglycolate phosphatase: gph (PQV96_01650), PQV96_15965, PQV96_21975.
* Glycolate + Oxygen <=> Glyoxylate + Hydrogen peroxide (R00475, EC 1.1.3.15). Catalysed by glycolate dehydrogenase FAD-linked subunit: PQV96_18495; glycolate dehydrogenase FAD-binding subunit: glcE (PQV96_19780); glycolate dehydrogenase iron-sulfur subunit: glcF (PQV96_19770).
* Hydrogen peroxide <=> Oxygen. 2 Hydrogen peroxide <=> Oxygen + 2 H2O (R00009, EC 1.11.1.6). Catalysed by catalase: PQV96_16115.
* Glyoxylate + L-Glutamate <=> 2-Oxoglutarate + Glycine. Glycine + 2-Oxoglutarate <=> Glyoxylate + L-Glutamate (R00372, EC 2.6.1.-). Catalysed by 2-aminoadipate transaminase: PQV96_02900, PQV96_10435.
* Glycine <=> L-Serine. 5,10-Methylenetetrahydrofolate + Glycine + H2O <=> Tetrahydrofolate + L-Serine (R00945, EC 2.1.2.1). Catalysed by glycine hydroxymethyltransferase: PQV96_05455.
* Hydroxypyruvate <=> D-Glycerate. D-Glycerate + NAD+ <=> Hydroxypyruvate + NADH + H+ (R01388, EC 1.1.1.81). Catalysed by glyoxylate/hydroxypyruvate/2-ketogluconate reductase: PQV96_10530; glyoxylate/hydroxypyruvate reductase: PQV96_03360.
* Hydroxypyruvate <=> D-Glycerate. D-Glycerate + NADP+ <=> Hydroxypyruvate + NADPH + H+ (R01392, EC 1.1.1.79, 1.1.1.81). Catalysed by glyoxylate/hydroxypyruvate/2-ketogluconate reductase: PQV96_10530; glyoxylate/hydroxypyruvate reductase: PQV96_03360.
* Glycine <=> Ammonia. Glycine + Tetrahydrofolate + NAD+ <=> 5,10-Methylenetetrahydrofolate + Ammonia + CO2 + NADH + H+ (R01221, EC 1.4.1.27). Catalysed by glycine cleavage system P protein (glycine dehydrogenase): gcvP (PQV96_11265); dihydrolipoyl dehydrogenase: lpdA (PQV96_08895), PQV96_10755, lpdA (PQV96_11065); glycine cleavage system T protein (aminomethyltransferase): gcvT (PQV96_11255); glycine cleavage system H protein: gcvH (PQV96_11260).
* Demethylmenaquinol <=> Menaquinol. Demethylmenaquinol + S-Adenosyl-L-methionine <=> Menaquinol + S-Adenosyl-L-homocysteine (R09736, EC 2.1.1.163). Catalysed by demethylmenaquinone methyltransferase / 2-methoxy-6-polyprenyl-1,4-benzoquinol methylase: ubiE.
* 5-Methoxy-2-methyl-3-(all-trans-polyprenyl)benzene-1,4-diol <=> 3-Demethylubiquinol. 5-Methoxy-2-methyl-3-(all-trans-polyprenyl)benzene-1,4-diol + Reduced acceptor + Oxygen <=> 3-Demethylubiquinol + Acceptor + H2O (R12067, EC 1.14.99.60). Catalysed by 3-demethoxyubiquinol 3-hydroxylase: coq7 (PQV96_17060).
* D-Mannose 6-phosphate <=> D-Mannose 1-phosphate (R01818, EC 5.4.2.8). Catalysed by phosphomannomutase: PQV96_10030.
* Uroporphyrinogen III <=> Precorrin 2. 2 S-Adenosyl-L-methionine + Uroporphyrinogen III <=> 2 S-Adenosyl-L-homocysteine + Precorrin 2 (R03194, EC 2.1.1.107). Catalysed by uroporphyrin-III C-methyltransferase: cobA (PQV96_01050), cobA (PQV96_12775); uroporphyrin-III C-methyltransferase: PQV96_13180.
* Anthraniloyl-CoA <=> 2-Methylquinolin-4-ol. Anthraniloyl-CoA + 2 Malonyl-CoA <=> 2-Methylquinolin-4-ol + 3 CO2 + 3 CoA (R12049, EC 2.3.1.-). Catalysed by acyl carrier protein: acpP (PQV96_15910).
* Indoleglycerol phosphate <=> Indole. Indoleglycerol phosphate <=> Indole + D-Glyceraldehyde 3-phosphate (R02340, EC 4.2.1.20). Catalysed by tryptophan synthase alpha chain: trpA; tryptophan synthase beta chain: trpB.
* L-Methionine <=> S-Adenosyl-L-methionine. Orthophosphate + Diphosphate + S-Adenosyl-L-methionine <=> ATP + L-Methionine + H2O (R00177, EC 2.5.1.6). Catalysed by S-adenosylmethionine synthetase: metK (PQV96_16760).
* Prephenate <=> L-Arogenate. Oxaloacetate + L-Arogenate <=> L-Aspartate + Prephenate (R01731, EC 2.6.1.57). Catalysed by aromatic-amino-acid transaminase: PQV96_10715.
* Siroheme <=> 12,18-Didecarboxysiroheme. Siroheme <=> 12,18-Didecarboxysiroheme + 2 CO2 (R12000, EC 4.1.1.111). Catalysed by siroheme decarboxylase: PQV96_01065, PQV96_01070, PQV96_01075.
* L-Arogenate <=> L-Phenylalanine. L-Arogenate <=> L-Phenylalanine + H2O + CO2 (R00691, EC 4.2.1.51, 4.2.1.91). Catalysed by cyclohexadienyl dehydratase: PQV96_12180; chorismate mutase / prephenate dehydratase: pheA.
* 3-Dehydroshikimate <=> 3,4-Dihydroxybenzoate. 3-Dehydroshikimate <=> 3,4-Dihydroxybenzoate + H2O (R01627, EC 4.2.1.118). Catalysed by 3-dehydroshikimate dehydratase: PQV96_06330.
* L-Glutamate + L-Cysteine => gamma-L-Glutamyl-L-cysteine. ATP + L-Glutamate + L-Cysteine <=> ADP + Orthophosphate + gamma-L-Glutamyl-L-cysteine (R00894, EC 6.3.2.2). Catalysed by glutamate---cysteine ligase: gshA (PQV96_01415), gshA (PQV96_12355).
